Pathway: Degradation of aromatic compounds - Listeria monocytogenes J1816 (serotype 4b)
KEGG pathway lmoj01220
Organism: Listeria monocytogenes J1816 (serotype 4b) (Prokaryotes > Bacteria > Bacilli > Listeria)
Genes are placed on KEGG's reference pathway by orthology. The organism may not use every step.
Class: Pathway map

Microorganisms are known to be capable of degrading diverse chemical substances including man-made chemicals in the environment that are mostly aromatic compounds. This diagram illustrates combination patterns of reaction modules for biodegradation of aromatic compounds, consisting of three main types of ring dihydroxylation modules, followed by meta- or ortho-cleavage modules, together with an optional preprocessing module for converting methyl group to carboxyl group on the aromatic ring.

Reactions:
  Catechol => 2-Hydroxymuconate semialdehyde. Catechol + Oxygen <=> 2-Hydroxymuconate semialdehyde (R00816, EC 1.13.11.2). Catalysed by catechol 2,3-dioxygenase: LM220_02680.
  2-Hydroxymuconate <=> gamma-Oxalocrotonate (R03966, EC 5.3.2.6). Catalysed by 4-oxalocrotonate tautomerase: LM220_03632.
  Acetaldehyde => Acetyl-CoA. Acetaldehyde + CoA + NAD+ <=> Acetyl-CoA + NADH + H+ (R00228, EC 1.2.1.10). Catalysed by acetaldehyde dehydrogenase / alcohol dehydrogenase: LM220_19835.
  4-Methylcatechol => 2-Hydroxy-5-methyl-cis,cis-muconic semialdehyde. 4-Methylcatechol + Oxygen <=> 2-Hydroxy-5-methyl-cis,cis-muconic semialdehyde (R05295, EC 1.13.11.2). Catalysed by catechol 2,3-dioxygenase: LM220_02680.
  2-Hydroxy-5-methyl-cis,cis-muconate <=> 2-Oxo-5-methyl-cis-muconate (R05389, EC 5.3.2.6). Catalysed by 4-oxalocrotonate tautomerase: LM220_03632.
  2,3-Dihydroxytoluene => 2-Hydroxy-6-keto-2,4-heptadienoate. 2,3-Dihydroxytoluene + Oxygen <=> 2-Hydroxy-6-keto-2,4-heptadienoate (R04089, EC 1.13.11.2). Catalysed by catechol 2,3-dioxygenase: LM220_02680.
  3-Vinylcatechol => 2-Hydroxy-6-oxoocta-2,4,7-trienoate. 3-Vinylcatechol + Oxygen <=> 2-Hydroxy-6-oxoocta-2,4,7-trienoate (R05404, EC 1.13.11.2). Catalysed by catechol 2,3-dioxygenase: LM220_02680.
  1-Hydroxymethylnaphthalene => 1-Naphthaldehyde. 1-Hydroxymethylnaphthalene + NAD+ <=> 1-Naphthaldehyde + NADH + H+ (R06917, EC 1.1.1.1). Catalysed by acetaldehyde dehydrogenase / alcohol dehydrogenase: LM220_19835.
  (2-Naphthyl)methanol => 2-Naphthaldehyde. (2-Naphthyl)methanol + NAD+ <=> 2-Naphthaldehyde + NADH + H+ (R06927, EC 1.1.1.1). Catalysed by acetaldehyde dehydrogenase / alcohol dehydrogenase: LM220_19835.
